EMBL GEMs Atopobium rimae ATCC 49626: Nucleotide Salvage Pathway
Organism: Atopobium rimae ATCC 49626
81 reactions and 37 genes.
The model file names no subsystems; reactions are grouped by the subsystem or pathway that their identifiers have in BiGG, VMH, KEGG or MetaCyc, so a group may be only a fragment of its pathway.

reaction | equation | compartment | EC | gene rule | PMID
ADK1: Adenylate kinase | AMP + ATP <=> 2 ADP | cytosol | 2.7.4.3 | ATORI0001_RS04995 [WP_003150068_1] | -
ADK3: Adentylate kinase (GTP) | AMP + GTP <=> ADP + GDP | cytosol | 2.7.4.4 | ATORI0001_RS04995 [WP_003150068_1] | -
ADNK1: Adenosine kinase | Adenosine + ATP => ADP + AMP + H+ | cytosol | 2.7.1.74 | ATORI0001_RS04995 [WP_003150068_1] | -
AP4AS: Ap4A synthetase | 2 ATP + H+ => P1,P4-Bis(5'-adenosyl) tetraphosphate + Diphosphate | cytosol | 2.7.7 | lysS [WP_003148356_1] | -
AP4AH: Ap4A hydrolase | P1,P4-Bis(5'-adenosyl) tetraphosphate + H2O => 2 ADP + 2 H+ | cytosol | 3.6.1.41 | - | -
ATPHs: ATP amine hydrolysis (spontaneous) | ATP + H+ + H2O => ITP + Ammonium | cytosol | 3.5.4.18 | none (spontaneous) | -
ADK4: Adentylate kinase (ITP) | AMP + ITP <=> ADP + IDP | cytosol | - | ATORI0001_RS04995 [WP_003150068_1] | -
NTP10: Nucleoside-triphosphatase (ITP) | H2O + ITP => H+ + IDP + Phosphate | cytosol | 3.6.1.5 | rsgA [WP_003149994_1] | -
NTPP9: Nucleoside triphosphate pyrophosphorylase (itp) | H2O + ITP => H+ + IMP + Diphosphate | cytosol | 3.6.1.8 | mazG [WP_003149189_1] or rdgB [WP_003149325_1] | -
CSND: Cytosine deaminase | Cytosine + H+ + H2O => Ammonium + Uracil | cytosol | 3.5.4.1 | tadA [WP_003149208_1] | -
DURIPP: Deoxyuridine phosphorylase | Deoxyuridine + Phosphate <=> 2-Deoxy-D-ribose 1-phosphate + Uracil | cytosol | 2.4.2.4 | deoD [WP_003148928_1] or ATORI0001_RS06640 [WP_003150426_1] or WP_081450678.1 | -
PUNP2: Purine-nucleoside phosphorylase (Deoxyadenosine) | Deoxyadenosine + Phosphate <=> 2-Deoxy-D-ribose 1-phosphate + Adenine | cytosol | 2.4.2.1 | deoD [WP_003148928_1] or ATORI0001_RS06640 [WP_003150426_1] | -
PUNP4: Purine-nucleoside phosphorylase (Deoxyguanosine) | Deoxyguanosine + Phosphate <=> 2-Deoxy-D-ribose 1-phosphate + Guanine | cytosol | 2.4.2.4 | ATORI0001_RS06640 [WP_003150426_1] | -
PUNP6: Purine-nucleoside phosphorylase (Deoxyinosine) | Deoxyinosine + Phosphate <=> 2-Deoxy-D-ribose 1-phosphate + Hypoxanthine | cytosol | 2.4.2.4 | ATORI0001_RS06640 [WP_003150426_1] | -
TMDPP: Thymidine phosphorylase | Phosphate + Thymidine <=> 2-Deoxy-D-ribose 1-phosphate + Thymine | cytosol | 2.4.2.4 | WP_081450678.1 | -
HXAND: Hypoxanthine dehydrogenase | H2O + Hypoxanthine + NAD+ => H+ + NADH + Xanthine | cytosol | 1.17.1.4 | ATORI0001_RS06235 [WP_003150255_1] or (xdhA [WP_003150258_1] and xdhC [WP_003150311_1] and xdhB [WP_003150411_1]) | -
PUNP7: Purine-nucleoside phosphorylase (Xanthosine) | Phosphate + Xanthosine <=> Alpha-D-Ribose 1-phosphate + Xanthine | cytosol | 2.4.2.1 | ATORI0001_RS06640 [WP_003150426_1] | -
PUNP1: Purine-nucleoside phosphorylase (Adenosine) | Adenosine + Phosphate <=> Adenine + Alpha-D-Ribose 1-phosphate | cytosol | 2.4.2.1 | deoD [WP_003148928_1] or ATORI0001_RS06640 [WP_003150426_1] | -
ADD: Adenine deaminase | Adenine + H+ + H2O => Hypoxanthine + Ammonium | cytosol | 3.5.4.2 | ade [WP_003150371_1] | -
HXPRT: Hypoxanthine phosphoribosyltransferase (Hypoxanthine) | Hypoxanthine + 5-Phospho-alpha-D-ribose 1-diphosphate => IMP + Diphosphate | cytosol | 2.4.2.8 | hpt [WP_003149078_1] | -
PUNP5: Purine-nucleoside phosphorylase (Inosine) | Inosine + Phosphate <=> Hypoxanthine + Alpha-D-Ribose 1-phosphate | cytosol | 2.4.2.15 | ATORI0001_RS06640 [WP_003150426_1] | -
PUNP3: Purine-nucleoside phosphorylase (Guanosine) | Guanosine + Phosphate <=> Guanine + Alpha-D-Ribose 1-phosphate | cytosol | 2.4.2.15 | ATORI0001_RS06640 [WP_003150426_1] | -
GUAD: Guanine deaminase | Guanine + H+ + H2O => Ammonium + Xanthine | cytosol | 3.5.4.3 | ATORI0001_RS06365 [WP_003150284_1] | -
XAND: Xanthine dehydrogenase | H2O + NAD+ + Xanthine => H+ + NADH + Urate | cytosol | 1.17.1.4 | ATORI0001_RS06235 [WP_003150255_1] or (xdhA [WP_003150258_1] and xdhC [WP_003150311_1] and xdhB [WP_003150411_1]) | -
XPPT: Xanthine phosphoribosyltransferase | 5-Phospho-alpha-D-ribose 1-diphosphate + Xanthine => Diphosphate + Xanthosine 5'-phosphate | cytosol | 2.4.2.8 | ATORI0001_RS05865 [WP_003149937_1] | -
GUAPRT: Guanine phosphoribosyltransferase | Guanine + 5-Phospho-alpha-D-ribose 1-diphosphate => GMP + Diphosphate | cytosol | 2.4.2.8 | ATORI0001_RS00740 [WP_003148580_1] or hpt [WP_003149078_1] | -
GK1: Guanylate kinase (GMP:ATP) | ATP + GMP <=> ADP + GDP | cytosol | 2.7.4.8 | gmk [WP_003148362_1] | -
PYNP2r: Pyrimidine-nucleoside phosphorylase (uracil) | Phosphate + Uridine <=> Alpha-D-Ribose 1-phosphate + Uracil | cytosol | 2.4.2.3 | WP_081450678.1 | -
UPPRT: Uracil phosphoribosyltransferase | 5-Phospho-alpha-D-ribose 1-diphosphate + Uracil => Diphosphate + UMP | cytosol | 2.4.2.9 | pyrR [WP_003148182_1] or upp [WP_003149582_1] | -
UMPK: UMP kinase | ATP + UMP <=> ADP + UDP | cytosol | 2.7.4.4 | WP_003148211.1 or cmk [WP_003148784_1] | -
ADPT: Adenine phosphoribosyltransferase | Adenine + 5-Phospho-alpha-D-ribose 1-diphosphate => AMP + Diphosphate | cytosol | 2.4.2.8 | ATORI0001_RS00740 [WP_003148580_1] | -
CYTD: Cytidine deaminase | Cytidine + H+ + H2O => Ammonium + Uridine | cytosol | 3.5.4.5 | ATORI0001_RS03850 [WP_003149559_1] | -
CYTK1: Cytidylate kinase (CMP) | ATP + CMP <=> ADP + CDP | cytosol | 2.7.4.25 | WP_003148211.1 or cmk [WP_003148784_1] | -
RNDR3: Ribonucleoside-diphosphate reductase (CDP) | CDP + Reduced thioredoxin => DCDP + H2O + Oxidized thioredoxin | cytosol | 1.17.4.1 | WP_003149229.1 | -
CYTK2: Cytidylate kinase (dCMP) | ATP + DCMP <=> ADP + DCDP | cytosol | 2.7.4.25 | WP_003148211.1 or cmk [WP_003148784_1] | -
GSNK: Guanosine kinase | ATP + Guanosine => ADP + GMP + H+ | cytosol | 2.7.1.73 | - | -
GTPH1: GTP diphosphohydrolase | GTP + 2 H2O => GMP + 2 H+ + 2 Phosphate | cytosol | 3.6.1.5 | ATORI0001_RS01595 [WP_003148706_1] | -
GTPHs: GTP amine hydrolysis (spontaneous) | GTP + H+ + H2O => Ammonium + XTP | cytosol | - | none (spontaneous) | -
NTPP11: Nucleoside triphosphate pyrophosphorylase (xtp) | H2O + XTP => H+ + Diphosphate + Xanthosine 5'-phosphate | cytosol | 3.6.1.66 | rdgB [WP_003149325_1] | -
INSH: Inosine hydrolase | H2O + Inosine => Hypoxanthine + D-Ribose | cytosol | 3.2.2.8 | rihC [WP_003148776_1] | -
NDPK1: Nucleoside-diphosphate kinase (ATP:GDP) | ATP + GDP <=> ADP + GTP | cytosol | 2.7.4.6 | - | -
NNATr: Nicotinate-nucleotide adenylyltransferase | ATP + H+ + Nicotinate D-ribonucleotide <=> Deamino-NAD+ + Diphosphate | cytosol | 2.7.7.18 | nadD [WP_003148335_1] | -
NTP3: Nucleoside-triphosphatase (GTP) | GTP + H2O => GDP + H+ + Phosphate | cytosol | 3.6.5.6 | rsgA [WP_003149994_1] | -
NTP5: Nucleoside-triphosphatase (CTP) | CTP + H2O => CDP + H+ + Phosphate | cytosol | 3.6.1.5 | rsgA [WP_003149994_1] | -
NTPP2: Nucleoside triphosphate pyrophosphorylase (gtp) | GTP + H2O => GMP + H+ + Diphosphate | cytosol | 3.6.1.8 | mazG [WP_003149189_1] | -
NTPP4: Nucleoside triphosphate pyrophosphorylase (ctp) | CTP + H2O => CMP + H+ + Diphosphate | cytosol | 3.6.1.8 | ATORI0001_RS00295 [WP_003148596_1] or mazG [WP_003149189_1] | -
NTPP6: Nucleoside triphosphate pyrophosphorylase (atp) | ATP + H2O => AMP + H+ + Diphosphate | cytosol | 3.6.1.8 | mazG [WP_003149189_1] | -
PYK2: Pyruvate kinase(2) | H+ + Phosphoenolpyruvate + UDP => Pyruvate + UTP | cytosol | 2.7.1.40 | - | -
NTPP8: Nucleoside triphosphate pyrophosphorylase (utp) | H2O + UTP => H+ + Diphosphate + UMP | cytosol | 3.6.1.8 | mazG [WP_003149189_1] | -
RNTR4: Ribonucleoside triphosphate reductase  UTP | Reduced thioredoxin + UTP => DUTP + H2O + Oxidized thioredoxin | cytosol | 1.17.4.2 | nrdD [WP_003150363_1] | -
DUTPDP: DUTP diphosphatase | DUTP + H2O => DUMP + H+ + Diphosphate | cytosol | 3.6.1.23 | dut [WP_003148699_1] or mazG [WP_003149189_1] | -
NTD1: 5'-nucleotidase (dUMP) | DUMP + H2O => Deoxyuridine + Phosphate | cytosol | 3.1.3.89 | yfbR [WP_003149775_1] | -
TMDS: Thymidylate synthase | DUMP + 5,10-Methylenetetrahydrofolate => 7,8-Dihydrofolate + DTMP | cytosol | 2.1.1.45 | thyA [WP_003148419_1] | -
DTMPK: DTMP kinase | ATP + DTMP <=> ADP + DTDP | cytosol | 2.7.4.9 | WP_040324670.1 | -
NDPK4: Nucleoside-diphosphate kinase (ATP:dTDP) | ATP + DTDP <=> ADP + DTTP | cytosol | 2.7.4.6 | - | -
NTPP7: Nucleoside triphosphate pyrophosphorylase (dttp) | DTTP + H2O => DTMP + H+ + Diphosphate | cytosol | 3.6.1.19 | mazG [WP_003149189_1] | -
NTD5: 5'-nucleotidase (dTMP) | DTMP + H2O => Phosphate + Thymidine | cytosol | 3.1.3.89 | yfbR [WP_003149775_1] | -
URIDK2r: Uridylate kinase (dUMP) | ATP + DUMP <=> ADP + DUDP | cytosol | 2.7.4.9 | cmk [WP_003148784_1] | -
NDPK6: Nucleoside-diphosphate kinase (ATP:dUDP) | ATP + DUDP <=> ADP + DUTP | cytosol | 2.7.4.6 | - | -
RNDR1: Ribonucleoside-diphosphate reductase (ADP) | ADP + Reduced thioredoxin => DADP + H2O + Oxidized thioredoxin | cytosol | 1.17.4.1 | WP_003149229.1 | -
DADK: Deoxyadenylate kinase | ATP + DAMP <=> ADP + DADP | cytosol | 2.7.4.3 | ATORI0001_RS01705 [WP_003148454_1] or ATORI0001_RS04995 [WP_003150068_1] | -
RNDR2: Ribonucleoside-diphosphate reductase (GDP) | GDP + Reduced thioredoxin => DGDP + H2O + Oxidized thioredoxin | cytosol | 1.17.4.1 | WP_003149229.1 | -
DGK1: Deoxyguanylate kinase (dGMP:ATP) | ATP + DGMP <=> ADP + DGDP | cytosol | 2.7.4.8 | gmk [WP_003148362_1] | -
NDPK5: Nucleoside-diphosphate kinase (ATP:dGDP) | ATP + DGDP <=> ADP + DGTP | cytosol | 2.7.4.6 | - | -
NTPP1: Nucleoside triphosphate pyrophosphorylase (dgtp) | DGTP + H2O => DGMP + H+ + Diphosphate | cytosol | 3.6.1.19 | mazG [WP_003149189_1] | -
NTD8: 5'-nucleotidase (dGMP) | DGMP + H2O => Deoxyguanosine + Phosphate | cytosol | 3.1.3.89 | yfbR [WP_003149775_1] | -
NTPTP1: Nucleoside triphosphate tripolyhydrolase | DGTP + H2O => Deoxyguanosine + Inorganic triphosphate | cytosol | 3.1.5.1 | ATORI0001_RS01085 [WP_003148171_1] | -
RNDR4: Ribonucleoside-diphosphate reductase (UDP) | Reduced thioredoxin + UDP => DUDP + H2O + Oxidized thioredoxin | cytosol | 1.17.4.1 | WP_003149229.1 | -
RNTR1: Ribonucleoside triphosphate reductase  ATP | ATP + Reduced thioredoxin => DATP + H2O + Oxidized thioredoxin | cytosol | 1.17.4.2 | nrdD [WP_003150363_1] | -
DATPHs: DATP amine hydrolysis (spontaneous) | DATP + H+ + H2O => DITP + Ammonium | cytosol | - | none (spontaneous) | -
NTPP10: Nucleoside triphosphate pyrophosphorylase (ditp) | DITP + H2O => DIMP + H+ + Diphosphate | cytosol | 3.6.1.66 | mazG [WP_003149189_1] or rdgB [WP_003149325_1] | -
NTD12: 5'-nucleotidase (dIMP) | DIMP + H2O => Deoxyinosine + Phosphate | cytosol | - | yfbR [WP_003149775_1] | -
NTPP5: Nucleoside triphosphate pyrophosphorylase (datp) | DATP + H2O => DAMP + H+ + Diphosphate | cytosol | 3.6.1.19 | mazG [WP_003149189_1] | -
NTD6: 5'-nucleotidase (dAMP) | DAMP + H2O => Deoxyadenosine + Phosphate | cytosol | 3.1.3.89 | yfbR [WP_003149775_1] | -
RNTR2: Ribonucleoside triphosphate reductase  GTP | GTP + Reduced thioredoxin => DGTP + H2O + Oxidized thioredoxin | cytosol | 1.17.4.2 | nrdD [WP_003150363_1] | -
RNTR3: Ribonucleoside triphosphate reductase  CTP | CTP + Reduced thioredoxin => DCTP + H2O + Oxidized thioredoxin | cytosol | 1.17.4.2 | nrdD [WP_003150363_1] | -
DCTPD: DCTP deaminase | DCTP + H+ + H2O => DUTP + Ammonium | cytosol | 3.5.4.13 | dcd [WP_003148220_1] | -
NTPP3: Nucleoside triphosphate pyrophosphorylase (dctp) | DCTP + H2O => DCMP + H+ + Diphosphate | cytosol | 3.6.1.65 | ATORI0001_RS00295 [WP_003148596_1] or mazG [WP_003149189_1] | -
NTD3: 5'-nucleotidase (dCMP) | DCMP + H2O => Deoxycytidine + Phosphate | cytosol | 3.1.3.89 | yfbR [WP_003149775_1] | -
DCYTD: Deoxycytidine deaminase | Deoxycytidine + H+ + H2O => Deoxyuridine + Ammonium | cytosol | 3.5.4.5 | ATORI0001_RS03850 [WP_003149559_1] | -
XTSNH: Xanthosine hydrolase | H2O + Xanthosine => D-Ribose + Xanthine | cytosol | 3.2.2.1 | rihC [WP_003148776_1] | -

Genes: ade, ATORI0001_RS04995, ATORI0001_RS00740, lysS, tadA, ATORI0001_RS03850, WP_003148211.1, cmk, ATORI0001_RS01705, dcd, gmk, WP_040324670.1, deoD, ATORI0001_RS06640, WP_081450678.1, dut, mazG, ATORI0001_RS01595, ATORI0001_RS06365, hpt, ATORI0001_RS06235, xdhA, xdhC, xdhB, rihC, nadD, yfbR, rsgA, rdgB, ATORI0001_RS00295, ATORI0001_RS01085, WP_003149229.1, nrdD, thyA, pyrR, upp, ATORI0001_RS05865